melibiose degradation in Phycisphaera mikurensis
Subsystem of Phycisphaera-mikurensis (paromita98/RECONSTRUCTION-OF-GENOME-SCALE-METABOLIC-MODEL), a genome-scale metabolic model of Phycisphaera mikurensis. It holds 30 reactions and 1 gene.

- H2O + Galactosylglycerol -> Glycerol + Galactose in the cytosol. Galactosylglycerol galactohydrolase (EC 3.2.1.22), encoded by NC_017080_1_219642_218224.
- H2O + Galactinol -> Galactose + L-Inositol in the cytosol. 3-O-alpha-D-Galactosyl-1D-myo-inositol galactohydrolase (EC 3.2.1.22), encoded by NC_017080_1_219642_218224.
- H2O + Epimelibiose -> Galactose + D-Mannose in the cytosol. Epimelibiose galactohydrolase (EC 3.2.1.22), encoded by NC_017080_1_219642_218224.
- H2O + Melibiitol -> Galactose + Sorbitol in the cytosol. Melibiitol galactohydrolase (EC 3.2.1.22), encoded by NC_017080_1_219642_218224.
- H2O + Stachyose -> Galactose + Melitose in the cytosol. a-galactosidase (stachyose) (EC 3.2.1.22), encoded by NC_017080_1_219642_218224.
- H2O + Melitose -> Sucrose + Galactose in the cytosol. Raffinose galactohydrolase (EC 3.2.1.22), encoded by NC_017080_1_219642_218224.
- H2O + Melitose -> Sucrose + beta D-Galactose in the cytosol. Raffinose galactohydrolase (EC 3.2.1.22), encoded by NC_017080_1_219642_218224.
- H2O + Melitose -> Sucrose + alpha-D-Galactose in the cytosol. Raffinose galactohydrolase (EC 3.2.1.22), encoded by NC_017080_1_219642_218224.
- H2O + Digalactosylceramide <-> Galactose + Cerebroside in the cytosol. alpha-galactosidase, putative / melibiase, putative / alpha-D-galactoside galactohydrolase, putative (EC 3.2.1.22), encoded by NC_017080_1_219642_218224.
- H2O + DGDG <-> Galactose + MGDG in the cytosol. alpha-galactosidase, putative / melibiase, putative / alpha-D-galactoside galactohydrolase, putative (EC 3.2.1.22), encoded by NC_017080_1_219642_218224.
- H2O + Manninotriose -> Galactose + Melibiose in the cytosol. rxn03838 (EC 3.2.1.22), encoded by NC_017080_1_219642_218224.
- H2O + Melibiose -> D-Glucose + Galactose in the cytosol. melibiose galactohydrolase (EC 3.2.1.22), encoded by NC_017080_1_219642_218224.
- H2O + Melibiose -> beta-D-Glucose + alpha-D-Galactose in the cytosol. alpha-D-galactosidase (EC 3.2.1.22), encoded by NC_017080_1_219642_218224.
- H2O + Melibiose -> ALPHA-D-GLUCOSE + alpha-D-Galactose in the cytosol. melibiose galactohydrolase (EC 3.2.1.22), encoded by NC_017080_1_219642_218224.
- H2O + Digalactosylceramide -> Galactose + Cerebroside in the cytosol. Digalactosylceramide galactohydrolase (EC 3.2.1.22), encoded by NC_017080_1_219642_218224.
- H2O + DGDG -> Galactose + MGDG in the cytosol. Digalactosyl-diacylglycerol galactohydrolase (EC 3.2.1.22), encoded by NC_017080_1_219642_218224.
- H2O + Galactosylglycerol -> Glycerol + beta D-Galactose in the cytosol. Galactosylglycerol galactohydrolase (EC 3.2.1.22), encoded by NC_017080_1_219642_218224.
- H2O + Galactosylglycerol -> Glycerol + alpha-D-Galactose in the cytosol. Galactosylglycerol galactohydrolase (EC 3.2.1.22), encoded by NC_017080_1_219642_218224.
- H2O + Galactinol -> L-Inositol + beta D-Galactose in the cytosol. 1-alpha-D-Galactosyl-myo-inositol galactohydrolase (EC 3.2.1.22), encoded by NC_017080_1_219642_218224.
- H2O + Galactinol -> L-Inositol + alpha-D-Galactose in the cytosol. 1-alpha-D-Galactosyl-myo-inositol galactohydrolase (EC 3.2.1.22), encoded by NC_017080_1_219642_218224.
- H2O + Epimelibiose -> alpha-D-Galactose + ALPHA-D-MANNOSE in the cytosol. Epimelibiose galactohydrolase (EC 3.2.1.22), encoded by NC_017080_1_219642_218224.
- H2O + Melibiitol -> Sorbitol + beta D-Galactose in the cytosol. Melibiitol galactohydrolase (EC 3.2.1.22), encoded by NC_017080_1_219642_218224.
- H2O + Melibiitol -> Sorbitol + alpha-D-Galactose in the cytosol. Melibiitol galactohydrolase (EC 3.2.1.22), encoded by NC_017080_1_219642_218224.
- H2O + Stachyose -> Melitose + beta D-Galactose in the cytosol. R03634 (EC 3.2.1.22), encoded by NC_017080_1_219642_218224.
- H2O + Stachyose -> Melitose + alpha-D-Galactose in the cytosol. R03634 (EC 3.2.1.22), encoded by NC_017080_1_219642_218224.
- H2O + Digalactosylceramide -> beta D-Galactose + Cerebroside in the cytosol. Digalactosylceramide galactohydrolase (EC 3.2.1.22), encoded by NC_017080_1_219642_218224.
- H2O + Digalactosylceramide -> Cerebroside + alpha-D-Galactose in the cytosol. Digalactosylceramide galactohydrolase (EC 3.2.1.22), encoded by NC_017080_1_219642_218224.
- H2O + 2,3-Di-O-acyl-1-O-(6-O-alpha-D-galactosyl-beta-D-galactosyl)-D- glycerol -> beta D-Galactose + MGDG in the cytosol. Digalactosyl-diacylglycerol galactohydrolase (EC 3.2.1.22), encoded by NC_017080_1_219642_218224.
- H2O + 2,3-Di-O-acyl-1-O-(6-O-alpha-D-galactosyl-beta-D-galactosyl)-D- glycerol -> MGDG + alpha-D-Galactose in the cytosol. Digalactosyl-diacylglycerol galactohydrolase (EC 3.2.1.22), encoded by NC_017080_1_219642_218224.
- H2O + Manninotriose -> Melibiose + alpha-D-Galactose in the cytosol. R05549 (EC 3.2.1.22), encoded by NC_017080_1_219642_218224.